Cardiolipin Biosynthesis CL(a-13:0/i-15:0/i-24:0/i-22:0)[rac] (SMP0563727)

Organism: Bos taurus
Category: Metabolite Pathway / Metabolic
Propagated by homology from SMP0399941

Description:
Cardiolipin (CL) is an important component of the inner mitochondrial membrane where it constitutes about 20% of the total lipid composition. It is essential for the optimal function of numerous enzymes that are involved in mitochondrial energy metabolism (Wikipedia). Cardiolipin biosynthesis occurs mainly in the mitochondria, but there also exists an alternative synthesis route for CDP-diacylglycerol that takes place in the endoplasmic reticulum. This second route may supplement this pathway. All membrane-localized enzymes are coloured dark green in the image. First, dihydroxyacetone phosphate (or glycerone phosphate) from glycolysis is used by the cytosolic enzyme glycerol-3-phosphate dehydrogenase [NAD(+)] to synthesize sn-glycerol 3-phosphate. Second, the mitochondrial outer membrane enzyme glycerol-3-phosphate acyltransferase esterifies an acyl-group to the sn-1 position of sn-glycerol 3-phosphate to form 1-acyl-sn-glycerol 3-phosphate (lysophosphatidic acid or LPA). Third, the enzyme 1-acyl-sn-glycerol-3-phosphate acyltransferase converts LPA into phosphatidic acid (PA or 1,2-diacyl-sn-glycerol 3-phosphate) by esterifying an acyl-group to the sn-2 position of the glycerol backbone. PA is then transferred to the inner mitochondrial membrane to continue cardiolipin synthesis. Fourth, magnesium-dependent phosphatidate cytidylyltransferase catalyzes the conversion of PA into CDP-diacylglycerol. Fifth, CDP-diacylglycerol--glycerol-3-phosphate 3-phosphatidyltransferase synthesizes phosphatidylglycerophosphate (PGP). Sixth, phosphatidylglycerophosphatase and protein-tyrosine phosphatase dephosphorylates PGP to form phosphatidylglycerol (PG). Last, cardiolipin synthase catalyzes the synthesis of cardiolipin by transferring a phosphatidyl group from a second CDP-diacylglycerol to PG. It requires a divalent metal cation cofactor.

Reactions among these elements:
1. Dihydroxyacetone phosphate + NADH => Glycerol 3-phosphate + NAD; enzyme: Glycerol-3-phosphate dehydrogenase [NAD(+)], cytoplasmic (GPD1)
2. Anteisotridecanoyl-CoA + Glycerol 3-phosphate => Coenzyme A + LysoPA(a-13:0/0:0); enzyme: Glycerol-3-phosphate acyltransferase
3. LysoPA(a-13:0/0:0) + Isopentadecanoyl-CoA => PA(a-13:0/i-15:0) + Coenzyme A; enzyme: 1-Acyl-sn-glycerol-3-phosphate acyltransferase epsilon
4. Cytidine triphosphate + PA(a-13:0/i-15:0) => Pyrophosphate + CDP-DG(a-13:0/i-15:0); enzyme: Phosphatidate cytidylyltransferase 2
5. CDP-DG(a-13:0/i-15:0) + Glycerol 3-phosphate => PGP(a-13:0/i-15:0) + Cytidine monophosphate; enzyme: CDP-diacylglycerol--glycerol-3-phosphate 3-phosphatidyltransferase, mitochondrial

Proteins:
Glycerol-3-phosphate dehydrogenase [NAD(+)], cytoplasmic (GPD1, Q5EA88); Glycerol-3-phosphate dehydrogenase [NAD(+)], cytoplasmic (GPD1, Q2HJE6); Phosphatidate cytidylyltransferase 2 (CDS2, A0JNC1); CDP-diacylglycerol--glycerol-3-phosphate 3-phosphatidyltransferase, mitochondrial (PGS1, Q2KJ28); Glycerol-3-phosphate acyltransferase; 1-Acyl-sn-glycerol-3-phosphate acyltransferase epsilon; Phosphatidylglycerophosphatase and protein-tyrosine phosphatase 1; Cardiolipin synthase

Genes in the diagram:
GPAM, AGPAT4, PTPMT1, CRLS1

Metabolites:
Anteisotridecanoyl-CoA; CDP-DG(a-13:0/i-15:0); CDP-DG(i-24:0/i-22:0); Coenzyme A; Cytidine monophosphate; Cytidine triphosphate; Dihydroxyacetone phosphate; Glycerol 3-phosphate; Hydrogen Ion; Isopentadecanoyl-CoA; LysoPA(a-13:0/0:0); NAD; NADH; PA(a-13:0/i-15:0); PG(16:0/16:0); PGP(a-13:0/i-15:0); Phosphate; Pyrophosphate; Water

References:
PMID 16305752, PMID 16276094, PMID 19393038